tetrapyrrole biosynthesis I (from glutamate) in Roseicyclus elongatus
Subsystem of Roseibacterium-elongatum (paromita98/RECONSTRUCTION-OF-GENOME-SCALE-METABOLIC-MODEL), a genome-scale metabolic model of Roseicyclus elongatus. It holds 3 reactions and 4 genes.

1. 5-aminolevulinate hydro-lyase (adding 5-aminolevulinate and cyclizing; porphobilinogen-forming), EC 4.2.1.24
   2 5-Aminolevulinate -> 2 H2O + H+ + Porphobilinogen  (cytosol)
   Genes: NZ_CP004372_1_2822409_2823314
   KEGG R00036; MetaNetX MNXR103095

2. porphobilinogen:(4-[2-carboxyethyl]-3-[carboxymethyl]pyrrol-2-yl)methyltransferase (hydrolysing), EC 2.5.1.61, 4.3.1.8
   H2O + 4 Porphobilinogen -> 4 NH3 + Hydroxymethylbilane  (cytosol)
   Genes: NZ_CP004372_1_606663_605779
   KEGG R00084; MetaNetX MNXR100658

3. L-Glutamate:tRNA(Glu) ligase (AMP-forming), EC 6.1.1.17
   ATP + L-Glutamate + tRNA-Glu -> PPi + H+ + AMP + L-Glutamyl-tRNA-Glu  (cytosol)
   Genes: NZ_CP004372_1_3016808_3018190 or NZ_CP004372_1_478015_476699
   KEGG R05578; MetaNetX MNXR100295

Genes: NZ_CP004372_1_2822409_2823314, NZ_CP004372_1_606663_605779, NZ_CP004372_1_3016808_3018190, NZ_CP004372_1_478015_476699